Phenylalanine metabolism in Bifidobacterium breve
Subsystem of 1685.10 (emmamglass/ProbioticsAndWomensHealth), a genome-scale metabolic model of Bifidobacterium breve. It holds 12 reactions and 14 genes.
The model file names no subsystems; reactions are grouped by the subsystem or pathway that their identifiers have in BiGG, VMH, KEGG or MetaCyc, so a group may be only a fragment of its pathway.
The model names genes by KEGG entries, such as cya:CYA_0815. These are probably homologs, not this organism's own genes.

- Phenylpyruvate + L-Glutamate <=> L-Phenylalanine + 2-Oxoglutarate in the cytosol. Phenylalanine Transaminase (EC 2.6.1.1, 2.6.1.5, 2.6.1.57), encoded by cya:CYA_0815 or bbv:HMPREF9228_1810 or bbv:HMPREF9228_0875 or bbrj:B7017_1255.
- 2-Phenylacetamide + H2O + H+ <=> PACT + NH3 in the cytosol. 2-phenylacetamide amidohydrolase (EC 3.5.1.4), encoded by lagg:B0E33_10030.
- ATP + CoA + PACT => PPi + AMP + 2 H+ + Phenylacetyl-CoA in the cytosol. Phenylacetate-Coa Ligase (EC 6.2.1.30), encoded by kok:KONIH1_00210 or dwd:DSCW_47150 or dalk:DSCA_28400.
- O2 + Phenylacetyl-CoA + NADPH + H+ => 2-(1,2-Epoxy-1,2-dihydrophenyl)acetyl-CoA + H2O + NADP in the cytosol. Phenylacetyl-Coa:Oxygen Oxidoreductase (1,2-Epoxidizing) (EC 1.14.13.149), encoded by keb:GXN75_05585.
- Caffeoyl-CoA + S-Adenosyl-L-methionine <=> Feruloyl-CoA + S-Adenosyl-homocysteine + H+ in the cytosol. Caffeoyl-CoA O-methyltransferase (EC 2.1.1.104), encoded by snr:SNOUR_28405.
- Hippurate + H2O <=> Glycine + Benzoate in the cytosol. N-Benzoylglycine amidohydrolase (EC 3.5.1.32), encoded by pym:AK972_2906.
- NAD + CoA + Acetaldehyde <=> NADH + Acetyl-CoA + H+ in the cytosol. Acetaldehyde Dehydrogenase (Acetylating) (EC 1.2.1.10), encoded by bbv:HMPREF9228_1699.
- Acetyl-CoA + Succinyl-CoA <=> 3-Oxoadipyl-CoA + CoA in the cytosol. Succinyl-CoA:acetyl-CoA C-acyltransferase (EC 2.3.1.-, 2.3.1.16, 2.3.1.174), no gene assigned.
- (3S)-3-Hydroxyadipyl-CoA + NAD <=> NADH + H+ + 3-Oxoadipyl-CoA in the cytosol. (S)-3-hydroxyacyl-CoA:NAD+ oxidoreductase (EC 1.1.1.157, 1.1.1.35), no gene assigned.
- Phenylpyruvate <=> enol-Phenylpyruvate in the cytosol. Phenylpyruvate keto-enol-isomerase (EC 5.3.2.1), encoded by lfs:HFV01_17875.
- Oxopent-4-enoate + H2O <=> 4-Hydroxy-2-oxovalerate in the cytosol. 2-oxopent-4-enoate hydratase (EC 4.2.1.80), encoded by ebw:BWG_0239.
- Pyruvate + Acetaldehyde <=> 4-Hydroxy-2-oxovalerate in the cytosol. 4-Hydroxy-2-Oxopentanoate Pyruvate-Lyase (Acetaldehyde-Forming) (EC 4.1.3.39), no gene assigned.